One subsystem of Model Exported from COBRA Toolbox (emilpaulitz/PCM), a genome-scale metabolic model of an organism or community that the file does not name: 5926 reactions and 125 genes (part 164 of 225).

4503. photosystem II, EC 1.10.3.9
   2 H2O, water [chloroplast] + 4 H+, proton [chloroplast] + 4 Photon [chloroplast] + 2 Plastoquinone-9 [chloroplast] + 0.00847227 prot_G00024 [chloroplast] + 0.00585607 prot_G00137 [chloroplast] + 0.00852701 prot_G00232 [chloroplast] + 0.0043989 prot_G00284 [chloroplast] + 0.00411388 prot_G00503 [chloroplast] + 0.00354605 prot_G00579 [chloroplast] + 0.0105973 prot_G00800 [chloroplast] + 0.00334461 prot_G00816 [chloroplast] + 0.00747528 prot_G01199 [chloroplast] + 0.0118793 prot_G01575 [chloroplast] + 0.0170967 prot_G01673 [chloroplast] + 0.0033811 prot_G01684 [chloroplast] + 0.014829 prot_G01779 [chloroplast] + 0.0144323 prot_P56761 [chloroplast] + 0.00342562 prot_P56779 [chloroplast] + 0.00150243 prot_P56781 [chloroplast] + 0.0025454 prot_P56782 [chloroplast] + 0.00239724 prot_P56790 [chloroplast] + 0.00163125 prot_P60129 [chloroplast] + 0.00139477 prot_P61839 [chloroplast] + 0.00161446 prot_P62095 [chloroplast] + 0.00152104 prot_P62100 [chloroplast] + 0.00138054 prot_P62109 [chloroplast] + 0.00172321 prot_P62113 [chloroplast] -> O2, oxygen [chloroplast] + 4 H+, proton [thylakoidLumen] + 2 Plastoquinol-9 [chloroplast]
   Genes: ATTanz_1_CG10110 and ATTanz_1_CG10430 and ATTanz_1_CG11250 and ATTanz_1_CG11570 and ATTanz_1_1G15490 and ATTanz_1_1G42390 and ATTanz_1_1G59910 and ATTanz_1_1G70640 and ATTanz_1_2G14190 and ATTanz_1_2G29960 and ATTanz_1_3G30260 and ATTanz_1_3G46540 and ATTanz_1_4G14150 and AtCg00070 and AtCg00080 and AtCg00220 and AtCg00270 and AtCg00300 and AtCg00550 and AtCg00560 and AtCg00570 and AtCg00580 and AtCg00690 and AtCg00700
   KEGG R09503; MetaNetX MNXR112923

4504. photosystem II, EC 1.10.3.9
   2 H2O, water [chloroplast] + 4 H+, proton [chloroplast] + 4 Photon [chloroplast] + 2 Plastoquinone-9 [chloroplast] + 0.00847227 prot_G00024 [chloroplast] + 0.00585607 prot_G00137 [chloroplast] + 0.00852701 prot_G00232 [chloroplast] + 0.0043989 prot_G00284 [chloroplast] + 0.00411388 prot_G00503 [chloroplast] + 0.00354605 prot_G00579 [chloroplast] + 0.0105973 prot_G00800 [chloroplast] + 0.00334461 prot_G00816 [chloroplast] + 0.00747528 prot_G01199 [chloroplast] + 0.0266649 prot_G01619 [chloroplast] + 0.0170967 prot_G01673 [chloroplast] + 0.0033811 prot_G01684 [chloroplast] + 0.0118793 prot_G01726 [chloroplast] + 0.0144323 prot_P56761 [chloroplast] + 0.00342562 prot_P56779 [chloroplast] + 0.00150243 prot_P56781 [chloroplast] + 0.0025454 prot_P56782 [chloroplast] + 0.00239724 prot_P56790 [chloroplast] + 0.00163125 prot_P60129 [chloroplast] + 0.00139477 prot_P61839 [chloroplast] + 0.00161446 prot_P62095 [chloroplast] + 0.00152104 prot_P62100 [chloroplast] + 0.00138054 prot_P62109 [chloroplast] + 0.00172321 prot_P62113 [chloroplast] -> O2, oxygen [chloroplast] + 4 H+, proton [thylakoidLumen] + 2 Plastoquinol-9 [chloroplast]
   Genes: ATTanz_1_CG10040 and ATTanz_1_CG10500 and ATTanz_1_CG11250 and ATTanz_1_CG11570 and ATTanz_1_1G15490 and ATTanz_1_1G42390 and ATTanz_1_1G59910 and ATTanz_1_1G70640 and ATTanz_1_2G14190 and ATTanz_1_2G29960 and ATTanz_1_3G30260 and ATTanz_1_3G46540 and ATTanz_1_4G14150 and AtCg00070 and AtCg00080 and AtCg00220 and AtCg00270 and AtCg00300 and AtCg00550 and AtCg00560 and AtCg00570 and AtCg00580 and AtCg00690 and AtCg00700
   KEGG R09503; MetaNetX MNXR112923

4505. photosystem II, EC 1.10.3.9
   2 H2O, water [chloroplast] + 4 H+, proton [chloroplast] + 4 Photon [chloroplast] + 2 Plastoquinone-9 [chloroplast] + 0.00847227 prot_G00024 [chloroplast] + 0.00585607 prot_G00137 [chloroplast] + 0.00852701 prot_G00232 [chloroplast] + 0.0043989 prot_G00284 [chloroplast] + 0.00411388 prot_G00503 [chloroplast] + 0.00354605 prot_G00579 [chloroplast] + 0.0105973 prot_G00800 [chloroplast] + 0.00334461 prot_G00816 [chloroplast] + 0.00747528 prot_G01199 [chloroplast] + 0.0106965 prot_G01588 [chloroplast] + 0.0266649 prot_G01619 [chloroplast] + 0.0033811 prot_G01636 [chloroplast] + 0.0170967 prot_G01731 [chloroplast] + 0.0144323 prot_P56761 [chloroplast] + 0.00342562 prot_P56779 [chloroplast] + 0.00150243 prot_P56781 [chloroplast] + 0.0025454 prot_P56782 [chloroplast] + 0.00239724 prot_P56790 [chloroplast] + 0.00163125 prot_P60129 [chloroplast] + 0.00139477 prot_P61839 [chloroplast] + 0.00161446 prot_P62095 [chloroplast] + 0.00152104 prot_P62100 [chloroplast] + 0.00138054 prot_P62109 [chloroplast] + 0.00172321 prot_P62113 [chloroplast] -> O2, oxygen [chloroplast] + 4 H+, proton [thylakoidLumen] + 2 Plastoquinol-9 [chloroplast]
   Genes: ATTanz_1_CG10360 and ATTanz_1_CG10500 and ATTanz_1_CG11040 and ATTanz_1_CG11450 and ATTanz_1_1G15490 and ATTanz_1_1G42390 and ATTanz_1_1G59910 and ATTanz_1_1G70640 and ATTanz_1_2G14190 and ATTanz_1_2G29960 and ATTanz_1_3G30260 and ATTanz_1_3G46540 and ATTanz_1_4G14150 and AtCg00070 and AtCg00080 and AtCg00220 and AtCg00270 and AtCg00300 and AtCg00550 and AtCg00560 and AtCg00570 and AtCg00580 and AtCg00690 and AtCg00700
   KEGG R09503; MetaNetX MNXR112923

4506. photosystem II, EC 1.10.3.9
   2 H2O, water [chloroplast] + 4 H+, proton [chloroplast] + 4 Photon [chloroplast] + 2 Plastoquinone-9 [chloroplast] + 0.00847227 prot_G00024 [chloroplast] + 0.00585607 prot_G00137 [chloroplast] + 0.00852701 prot_G00232 [chloroplast] + 0.0043989 prot_G00284 [chloroplast] + 0.00411388 prot_G00503 [chloroplast] + 0.00354605 prot_G00579 [chloroplast] + 0.0105973 prot_G00800 [chloroplast] + 0.00334461 prot_G00816 [chloroplast] + 0.00747528 prot_G01199 [chloroplast] + 0.0106965 prot_G01588 [chloroplast] + 0.0170967 prot_G01601 [chloroplast] + 0.0266649 prot_G01619 [chloroplast] + 0.0033811 prot_G01722 [chloroplast] + 0.0144323 prot_P56761 [chloroplast] + 0.00342562 prot_P56779 [chloroplast] + 0.00150243 prot_P56781 [chloroplast] + 0.0025454 prot_P56782 [chloroplast] + 0.00239724 prot_P56790 [chloroplast] + 0.00163125 prot_P60129 [chloroplast] + 0.00139477 prot_P61839 [chloroplast] + 0.00161446 prot_P62095 [chloroplast] + 0.00152104 prot_P62100 [chloroplast] + 0.00138054 prot_P62109 [chloroplast] + 0.00172321 prot_P62113 [chloroplast] -> O2, oxygen [chloroplast] + 4 H+, proton [thylakoidLumen] + 2 Plastoquinol-9 [chloroplast]
   Genes: ATTanz_1_CG10360 and ATTanz_1_CG10500 and ATTanz_1_CG11030 and ATTanz_1_CG11460 and ATTanz_1_1G15490 and ATTanz_1_1G42390 and ATTanz_1_1G59910 and ATTanz_1_1G70640 and ATTanz_1_2G14190 and ATTanz_1_2G29960 and ATTanz_1_3G30260 and ATTanz_1_3G46540 and ATTanz_1_4G14150 and AtCg00070 and AtCg00080 and AtCg00220 and AtCg00270 and AtCg00300 and AtCg00550 and AtCg00560 and AtCg00570 and AtCg00580 and AtCg00690 and AtCg00700
   KEGG R09503; MetaNetX MNXR112923

4507. photosystem II, EC 1.10.3.9
   2 H2O, water [chloroplast] + 4 H+, proton [chloroplast] + 4 Photon [chloroplast] + 2 Plastoquinone-9 [chloroplast] + 0.00847227 prot_G00024 [chloroplast] + 0.00585607 prot_G00137 [chloroplast] + 0.00852701 prot_G00232 [chloroplast] + 0.0043989 prot_G00284 [chloroplast] + 0.00411388 prot_G00503 [chloroplast] + 0.00354605 prot_G00579 [chloroplast] + 0.0105973 prot_G00800 [chloroplast] + 0.00334461 prot_G00816 [chloroplast] + 0.00747528 prot_G01199 [chloroplast] + 0.0118793 prot_G01589 [chloroplast] + 0.0033811 prot_G01664 [chloroplast] + 0.0170967 prot_G01673 [chloroplast] + 0.0266649 prot_G01698 [chloroplast] + 0.0144323 prot_P56761 [chloroplast] + 0.00342562 prot_P56779 [chloroplast] + 0.00150243 prot_P56781 [chloroplast] + 0.0025454 prot_P56782 [chloroplast] + 0.00239724 prot_P56790 [chloroplast] + 0.00163125 prot_P60129 [chloroplast] + 0.00139477 prot_P61839 [chloroplast] + 0.00161446 prot_P62095 [chloroplast] + 0.00152104 prot_P62100 [chloroplast] + 0.00138054 prot_P62109 [chloroplast] + 0.00172321 prot_P62113 [chloroplast] -> O2, oxygen [chloroplast] + 4 H+, proton [thylakoidLumen] + 2 Plastoquinol-9 [chloroplast]
   Genes: ATTanz_1_CG10300 and ATTanz_1_CG10540 and ATTanz_1_CG11250 and ATTanz_1_CG11260 and ATTanz_1_1G15490 and ATTanz_1_1G42390 and ATTanz_1_1G59910 and ATTanz_1_1G70640 and ATTanz_1_2G14190 and ATTanz_1_2G29960 and ATTanz_1_3G30260 and ATTanz_1_3G46540 and ATTanz_1_4G14150 and AtCg00070 and AtCg00080 and AtCg00220 and AtCg00270 and AtCg00300 and AtCg00550 and AtCg00560 and AtCg00570 and AtCg00580 and AtCg00690 and AtCg00700
   KEGG R09503; MetaNetX MNXR112923

4508. photosystem II, EC 1.10.3.9
   2 H2O, water [chloroplast] + 4 H+, proton [chloroplast] + 4 Photon [chloroplast] + 2 Plastoquinone-9 [chloroplast] + 0.00847227 prot_G00024 [chloroplast] + 0.00585607 prot_G00137 [chloroplast] + 0.00852701 prot_G00232 [chloroplast] + 0.0043989 prot_G00284 [chloroplast] + 0.00411388 prot_G00503 [chloroplast] + 0.00354605 prot_G00579 [chloroplast] + 0.0105973 prot_G00800 [chloroplast] + 0.00334461 prot_G00816 [chloroplast] + 0.00747528 prot_G01199 [chloroplast] + 0.0118793 prot_G01589 [chloroplast] + 0.0266649 prot_G01698 [chloroplast] + 0.0033811 prot_G01740 [chloroplast] + 0.0167511 prot_G01767 [chloroplast] + 0.0144323 prot_P56761 [chloroplast] + 0.00342562 prot_P56779 [chloroplast] + 0.00150243 prot_P56781 [chloroplast] + 0.0025454 prot_P56782 [chloroplast] + 0.00239724 prot_P56790 [chloroplast] + 0.00163125 prot_P60129 [chloroplast] + 0.00139477 prot_P61839 [chloroplast] + 0.00161446 prot_P62095 [chloroplast] + 0.00152104 prot_P62100 [chloroplast] + 0.00138054 prot_P62109 [chloroplast] + 0.00172321 prot_P62113 [chloroplast] -> O2, oxygen [chloroplast] + 4 H+, proton [thylakoidLumen] + 2 Plastoquinol-9 [chloroplast]
   Genes: ATTanz_1_CG10300 and ATTanz_1_CG10540 and ATTanz_1_CG11160 and ATTanz_1_CG11350 and ATTanz_1_1G15490 and ATTanz_1_1G42390 and ATTanz_1_1G59910 and ATTanz_1_1G70640 and ATTanz_1_2G14190 and ATTanz_1_2G29960 and ATTanz_1_3G30260 and ATTanz_1_3G46540 and ATTanz_1_4G14150 and AtCg00070 and AtCg00080 and AtCg00220 and AtCg00270 and AtCg00300 and AtCg00550 and AtCg00560 and AtCg00570 and AtCg00580 and AtCg00690 and AtCg00700
   KEGG R09503; MetaNetX MNXR112923

4509. photosystem II, EC 1.10.3.9
   2 H2O, water [chloroplast] + 4 H+, proton [chloroplast] + 4 Photon [chloroplast] + 2 Plastoquinone-9 [chloroplast] + 0.00847227 prot_G00024 [chloroplast] + 0.00585607 prot_G00137 [chloroplast] + 0.00852701 prot_G00232 [chloroplast] + 0.0043989 prot_G00284 [chloroplast] + 0.00411388 prot_G00503 [chloroplast] + 0.00354605 prot_G00579 [chloroplast] + 0.0105973 prot_G00800 [chloroplast] + 0.00334461 prot_G00816 [chloroplast] + 0.00747528 prot_G01199 [chloroplast] + 0.0118793 prot_G01589 [chloroplast] + 0.0266649 prot_G01698 [chloroplast] + 0.0170967 prot_G01717 [chloroplast] + 0.0033811 prot_G01765 [chloroplast] + 0.0144323 prot_P56761 [chloroplast] + 0.00342562 prot_P56779 [chloroplast] + 0.00150243 prot_P56781 [chloroplast] + 0.0025454 prot_P56782 [chloroplast] + 0.00239724 prot_P56790 [chloroplast] + 0.00163125 prot_P60129 [chloroplast] + 0.00139477 prot_P61839 [chloroplast] + 0.00161446 prot_P62095 [chloroplast] + 0.00152104 prot_P62100 [chloroplast] + 0.00138054 prot_P62109 [chloroplast] + 0.00172321 prot_P62113 [chloroplast] -> O2, oxygen [chloroplast] + 4 H+, proton [thylakoidLumen] + 2 Plastoquinol-9 [chloroplast]
   Genes: ATTanz_1_CG10300 and ATTanz_1_CG10540 and ATTanz_1_CG11150 and ATTanz_1_CG11360 and ATTanz_1_1G15490 and ATTanz_1_1G42390 and ATTanz_1_1G59910 and ATTanz_1_1G70640 and ATTanz_1_2G14190 and ATTanz_1_2G29960 and ATTanz_1_3G30260 and ATTanz_1_3G46540 and ATTanz_1_4G14150 and AtCg00070 and AtCg00080 and AtCg00220 and AtCg00270 and AtCg00300 and AtCg00550 and AtCg00560 and AtCg00570 and AtCg00580 and AtCg00690 and AtCg00700
   KEGG R09503; MetaNetX MNXR112923

4510. photosystem II, EC 1.10.3.9
   2 H2O, water [chloroplast] + 4 H+, proton [chloroplast] + 4 Photon [chloroplast] + 2 Plastoquinone-9 [chloroplast] + 0.00847227 prot_G00024 [chloroplast] + 0.00585607 prot_G00137 [chloroplast] + 0.00852701 prot_G00232 [chloroplast] + 0.0043989 prot_G00284 [chloroplast] + 0.00411388 prot_G00503 [chloroplast] + 0.00354605 prot_G00579 [chloroplast] + 0.0105973 prot_G00800 [chloroplast] + 0.00334461 prot_G00816 [chloroplast] + 0.00747528 prot_G01199 [chloroplast] + 0.0118793 prot_G01575 [chloroplast] + 0.0170967 prot_G01731 [chloroplast] + 0.0033811 prot_G01765 [chloroplast] + 0.014829 prot_G01779 [chloroplast] + 0.0144323 prot_P56761 [chloroplast] + 0.00342562 prot_P56779 [chloroplast] + 0.00150243 prot_P56781 [chloroplast] + 0.0025454 prot_P56782 [chloroplast] + 0.00239724 prot_P56790 [chloroplast] + 0.00163125 prot_P60129 [chloroplast] + 0.00139477 prot_P61839 [chloroplast] + 0.00161446 prot_P62095 [chloroplast] + 0.00152104 prot_P62100 [chloroplast] + 0.00138054 prot_P62109 [chloroplast] + 0.00172321 prot_P62113 [chloroplast] -> O2, oxygen [chloroplast] + 4 H+, proton [thylakoidLumen] + 2 Plastoquinol-9 [chloroplast]
   Genes: ATTanz_1_CG10110 and ATTanz_1_CG10430 and ATTanz_1_CG11360 and ATTanz_1_CG11450 and ATTanz_1_1G15490 and ATTanz_1_1G42390 and ATTanz_1_1G59910 and ATTanz_1_1G70640 and ATTanz_1_2G14190 and ATTanz_1_2G29960 and ATTanz_1_3G30260 and ATTanz_1_3G46540 and ATTanz_1_4G14150 and AtCg00070 and AtCg00080 and AtCg00220 and AtCg00270 and AtCg00300 and AtCg00550 and AtCg00560 and AtCg00570 and AtCg00580 and AtCg00690 and AtCg00700
   KEGG R09503; MetaNetX MNXR112923

4511. photosystem II, EC 1.10.3.9
   2 H2O, water [chloroplast] + 4 H+, proton [chloroplast] + 4 Photon [chloroplast] + 2 Plastoquinone-9 [chloroplast] + 0.00847227 prot_G00024 [chloroplast] + 0.00585607 prot_G00137 [chloroplast] + 0.00852701 prot_G00232 [chloroplast] + 0.0043989 prot_G00284 [chloroplast] + 0.00411388 prot_G00503 [chloroplast] + 0.00354605 prot_G00579 [chloroplast] + 0.0105973 prot_G00800 [chloroplast] + 0.00334461 prot_G00816 [chloroplast] + 0.00747528 prot_G01199 [chloroplast] + 0.0118793 prot_G01575 [chloroplast] + 0.0033811 prot_G01722 [chloroplast] + 0.0167511 prot_G01767 [chloroplast] + 0.014829 prot_G01779 [chloroplast] + 0.0144323 prot_P56761 [chloroplast] + 0.00342562 prot_P56779 [chloroplast] + 0.00150243 prot_P56781 [chloroplast] + 0.0025454 prot_P56782 [chloroplast] + 0.00239724 prot_P56790 [chloroplast] + 0.00163125 prot_P60129 [chloroplast] + 0.00139477 prot_P61839 [chloroplast] + 0.00161446 prot_P62095 [chloroplast] + 0.00152104 prot_P62100 [chloroplast] + 0.00138054 prot_P62109 [chloroplast] + 0.00172321 prot_P62113 [chloroplast] -> O2, oxygen [chloroplast] + 4 H+, proton [thylakoidLumen] + 2 Plastoquinol-9 [chloroplast]
   Genes: ATTanz_1_CG10110 and ATTanz_1_CG10430 and ATTanz_1_CG11350 and ATTanz_1_CG11460 and ATTanz_1_1G15490 and ATTanz_1_1G42390 and ATTanz_1_1G59910 and ATTanz_1_1G70640 and ATTanz_1_2G14190 and ATTanz_1_2G29960 and ATTanz_1_3G30260 and ATTanz_1_3G46540 and ATTanz_1_4G14150 and AtCg00070 and AtCg00080 and AtCg00220 and AtCg00270 and AtCg00300 and AtCg00550 and AtCg00560 and AtCg00570 and AtCg00580 and AtCg00690 and AtCg00700
   KEGG R09503; MetaNetX MNXR112923

4512. photosystem II, EC 1.10.3.9
   2 H2O, water [chloroplast] + 4 H+, proton [chloroplast] + 4 Photon [chloroplast] + 2 Plastoquinone-9 [chloroplast] + 0.00847227 prot_G00024 [chloroplast] + 0.00585607 prot_G00137 [chloroplast] + 0.00852701 prot_G00232 [chloroplast] + 0.0043989 prot_G00284 [chloroplast] + 0.00411388 prot_G00503 [chloroplast] + 0.00354605 prot_G00579 [chloroplast] + 0.00334461 prot_G00816 [chloroplast] + 0.00721216 prot_G01079 [chloroplast] + 0.0106338 prot_G01365 [chloroplast] + 0.0266649 prot_G01619 [chloroplast] + 0.0170967 prot_G01673 [chloroplast] + 0.0118793 prot_G01706 [chloroplast] + 0.0033811 prot_G01722 [chloroplast] + 0.0144323 prot_P56761 [chloroplast] + 0.00342562 prot_P56779 [chloroplast] + 0.00150243 prot_P56781 [chloroplast] + 0.0025454 prot_P56782 [chloroplast] + 0.00239724 prot_P56790 [chloroplast] + 0.00163125 prot_P60129 [chloroplast] + 0.00139477 prot_P61839 [chloroplast] + 0.00161446 prot_P62095 [chloroplast] + 0.00152104 prot_P62100 [chloroplast] + 0.00138054 prot_P62109 [chloroplast] + 0.00172321 prot_P62113 [chloroplast] -> O2, oxygen [chloroplast] + 4 H+, proton [thylakoidLumen] + 2 Plastoquinol-9 [chloroplast]
   Genes: ATTanz_1_CG10190 and ATTanz_1_CG10500 and ATTanz_1_CG11250 and ATTanz_1_CG11460 and ATTanz_1_1G15490 and ATTanz_1_1G42390 and ATTanz_1_1G59910 and ATTanz_1_1G70640 and ATTanz_1_2G14190 and ATTanz_1_2G29960 and ATTanz_1_3G30260 and ATTanz_1_4G28350 and ATTanz_1_5G66040 and AtCg00070 and AtCg00080 and AtCg00220 and AtCg00270 and AtCg00300 and AtCg00550 and AtCg00560 and AtCg00570 and AtCg00580 and AtCg00690 and AtCg00700
   KEGG R09503; MetaNetX MNXR112923

4513. photosystem II, EC 1.10.3.9
   2 H2O, water [chloroplast] + 4 H+, proton [chloroplast] + 4 Photon [chloroplast] + 2 Plastoquinone-9 [chloroplast] + 0.00847227 prot_G00024 [chloroplast] + 0.00585607 prot_G00137 [chloroplast] + 0.00852701 prot_G00232 [chloroplast] + 0.0043989 prot_G00284 [chloroplast] + 0.00411388 prot_G00503 [chloroplast] + 0.00354605 prot_G00579 [chloroplast] + 0.0105973 prot_G00800 [chloroplast] + 0.00334461 prot_G00816 [chloroplast] + 0.00747528 prot_G01199 [chloroplast] + 0.0033811 prot_G01684 [chloroplast] + 0.0266649 prot_G01696 [chloroplast] + 0.0170967 prot_G01717 [chloroplast] + 0.0118793 prot_G01726 [chloroplast] + 0.0144323 prot_P56761 [chloroplast] + 0.00342562 prot_P56779 [chloroplast] + 0.00150243 prot_P56781 [chloroplast] + 0.0025454 prot_P56782 [chloroplast] + 0.00239724 prot_P56790 [chloroplast] + 0.00163125 prot_P60129 [chloroplast] + 0.00139477 prot_P61839 [chloroplast] + 0.00161446 prot_P62095 [chloroplast] + 0.00152104 prot_P62100 [chloroplast] + 0.00138054 prot_P62109 [chloroplast] + 0.00172321 prot_P62113 [chloroplast] -> O2, oxygen [chloroplast] + 4 H+, proton [thylakoidLumen] + 2 Plastoquinol-9 [chloroplast]
   Genes: ATTanz_1_CG10040 and ATTanz_1_CG10590 and ATTanz_1_CG11150 and ATTanz_1_CG11570 and ATTanz_1_1G15490 and ATTanz_1_1G42390 and ATTanz_1_1G59910 and ATTanz_1_1G70640 and ATTanz_1_2G14190 and ATTanz_1_2G29960 and ATTanz_1_3G30260 and ATTanz_1_3G46540 and ATTanz_1_4G14150 and AtCg00070 and AtCg00080 and AtCg00220 and AtCg00270 and AtCg00300 and AtCg00550 and AtCg00560 and AtCg00570 and AtCg00580 and AtCg00690 and AtCg00700
   KEGG R09503; MetaNetX MNXR112923

4514. photosystem II, EC 1.10.3.9
   2 H2O, water [chloroplast] + 4 H+, proton [chloroplast] + 4 Photon [chloroplast] + 2 Plastoquinone-9 [chloroplast] + 0.00847227 prot_G00024 [chloroplast] + 0.00585607 prot_G00137 [chloroplast] + 0.00852701 prot_G00232 [chloroplast] + 0.0043989 prot_G00284 [chloroplast] + 0.00411388 prot_G00503 [chloroplast] + 0.00354605 prot_G00579 [chloroplast] + 0.0105973 prot_G00800 [chloroplast] + 0.00334461 prot_G00816 [chloroplast] + 0.00747528 prot_G01199 [chloroplast] + 0.0266649 prot_G01619 [chloroplast] + 0.0118793 prot_G01726 [chloroplast] + 0.0170967 prot_G01731 [chloroplast] + 0.0033811 prot_G01765 [chloroplast] + 0.0144323 prot_P56761 [chloroplast] + 0.00342562 prot_P56779 [chloroplast] + 0.00150243 prot_P56781 [chloroplast] + 0.0025454 prot_P56782 [chloroplast] + 0.00239724 prot_P56790 [chloroplast] + 0.00163125 prot_P60129 [chloroplast] + 0.00139477 prot_P61839 [chloroplast] + 0.00161446 prot_P62095 [chloroplast] + 0.00152104 prot_P62100 [chloroplast] + 0.00138054 prot_P62109 [chloroplast] + 0.00172321 prot_P62113 [chloroplast] -> O2, oxygen [chloroplast] + 4 H+, proton [thylakoidLumen] + 2 Plastoquinol-9 [chloroplast]
   Genes: ATTanz_1_CG10040 and ATTanz_1_CG10500 and ATTanz_1_CG11360 and ATTanz_1_CG11450 and ATTanz_1_1G15490 and ATTanz_1_1G42390 and ATTanz_1_1G59910 and ATTanz_1_1G70640 and ATTanz_1_2G14190 and ATTanz_1_2G29960 and ATTanz_1_3G30260 and ATTanz_1_3G46540 and ATTanz_1_4G14150 and AtCg00070 and AtCg00080 and AtCg00220 and AtCg00270 and AtCg00300 and AtCg00550 and AtCg00560 and AtCg00570 and AtCg00580 and AtCg00690 and AtCg00700
   KEGG R09503; MetaNetX MNXR112923

4515. photosystem II, EC 1.10.3.9
   2 H2O, water [chloroplast] + 4 H+, proton [chloroplast] + 4 Photon [chloroplast] + 2 Plastoquinone-9 [chloroplast] + 0.00847227 prot_G00024 [chloroplast] + 0.00585607 prot_G00137 [chloroplast] + 0.00852701 prot_G00232 [chloroplast] + 0.0043989 prot_G00284 [chloroplast] + 0.00411388 prot_G00503 [chloroplast] + 0.00354605 prot_G00579 [chloroplast] + 0.0105973 prot_G00800 [chloroplast] + 0.00334461 prot_G00816 [chloroplast] + 0.00747528 prot_G01199 [chloroplast] + 0.0266649 prot_G01619 [chloroplast] + 0.0033811 prot_G01722 [chloroplast] + 0.0118793 prot_G01726 [chloroplast] + 0.0167511 prot_G01767 [chloroplast] + 0.0144323 prot_P56761 [chloroplast] + 0.00342562 prot_P56779 [chloroplast] + 0.00150243 prot_P56781 [chloroplast] + 0.0025454 prot_P56782 [chloroplast] + 0.00239724 prot_P56790 [chloroplast] + 0.00163125 prot_P60129 [chloroplast] + 0.00139477 prot_P61839 [chloroplast] + 0.00161446 prot_P62095 [chloroplast] + 0.00152104 prot_P62100 [chloroplast] + 0.00138054 prot_P62109 [chloroplast] + 0.00172321 prot_P62113 [chloroplast] -> O2, oxygen [chloroplast] + 4 H+, proton [thylakoidLumen] + 2 Plastoquinol-9 [chloroplast]
   Genes: ATTanz_1_CG10040 and ATTanz_1_CG10500 and ATTanz_1_CG11350 and ATTanz_1_CG11460 and ATTanz_1_1G15490 and ATTanz_1_1G42390 and ATTanz_1_1G59910 and ATTanz_1_1G70640 and ATTanz_1_2G14190 and ATTanz_1_2G29960 and ATTanz_1_3G30260 and ATTanz_1_3G46540 and ATTanz_1_4G14150 and AtCg00070 and AtCg00080 and AtCg00220 and AtCg00270 and AtCg00300 and AtCg00550 and AtCg00560 and AtCg00570 and AtCg00580 and AtCg00690 and AtCg00700
   KEGG R09503; MetaNetX MNXR112923

4516. photosystem II, EC 1.10.3.9
   2 H2O, water [chloroplast] + 4 H+, proton [chloroplast] + 4 Photon [chloroplast] + 2 Plastoquinone-9 [chloroplast] + 0.00847227 prot_G00024 [chloroplast] + 0.00585607 prot_G00137 [chloroplast] + 0.00852701 prot_G00232 [chloroplast] + 0.0043989 prot_G00284 [chloroplast] + 0.00411388 prot_G00503 [chloroplast] + 0.00354605 prot_G00579 [chloroplast] + 0.0105973 prot_G00800 [chloroplast] + 0.00334461 prot_G00816 [chloroplast] + 0.00747528 prot_G01199 [chloroplast] + 0.0106965 prot_G01588 [chloroplast] + 0.0033811 prot_G01636 [chloroplast] + 0.0266649 prot_G01696 [chloroplast] + 0.0167511 prot_G01767 [chloroplast] + 0.0144323 prot_P56761 [chloroplast] + 0.00342562 prot_P56779 [chloroplast] + 0.00150243 prot_P56781 [chloroplast] + 0.0025454 prot_P56782 [chloroplast] + 0.00239724 prot_P56790 [chloroplast] + 0.00163125 prot_P60129 [chloroplast] + 0.00139477 prot_P61839 [chloroplast] + 0.00161446 prot_P62095 [chloroplast] + 0.00152104 prot_P62100 [chloroplast] + 0.00138054 prot_P62109 [chloroplast] + 0.00172321 prot_P62113 [chloroplast] -> O2, oxygen [chloroplast] + 4 H+, proton [thylakoidLumen] + 2 Plastoquinol-9 [chloroplast]
   Genes: ATTanz_1_CG10360 and ATTanz_1_CG10590 and ATTanz_1_CG11040 and ATTanz_1_CG11350 and ATTanz_1_1G15490 and ATTanz_1_1G42390 and ATTanz_1_1G59910 and ATTanz_1_1G70640 and ATTanz_1_2G14190 and ATTanz_1_2G29960 and ATTanz_1_3G30260 and ATTanz_1_3G46540 and ATTanz_1_4G14150 and AtCg00070 and AtCg00080 and AtCg00220 and AtCg00270 and AtCg00300 and AtCg00550 and AtCg00560 and AtCg00570 and AtCg00580 and AtCg00690 and AtCg00700
   KEGG R09503; MetaNetX MNXR112923

4517. photosystem II, EC 1.10.3.9
   2 H2O, water [chloroplast] + 4 H+, proton [chloroplast] + 4 Photon [chloroplast] + 2 Plastoquinone-9 [chloroplast] + 0.00847227 prot_G00024 [chloroplast] + 0.00585607 prot_G00137 [chloroplast] + 0.00852701 prot_G00232 [chloroplast] + 0.0043989 prot_G00284 [chloroplast] + 0.00411388 prot_G00503 [chloroplast] + 0.00354605 prot_G00579 [chloroplast] + 0.0105973 prot_G00800 [chloroplast] + 0.00334461 prot_G00816 [chloroplast] + 0.00747528 prot_G01199 [chloroplast] + 0.0106965 prot_G01588 [chloroplast] + 0.0170967 prot_G01601 [chloroplast] + 0.0266649 prot_G01696 [chloroplast] + 0.0033811 prot_G01765 [chloroplast] + 0.0144323 prot_P56761 [chloroplast] + 0.00342562 prot_P56779 [chloroplast] + 0.00150243 prot_P56781 [chloroplast] + 0.0025454 prot_P56782 [chloroplast] + 0.00239724 prot_P56790 [chloroplast] + 0.00163125 prot_P60129 [chloroplast] + 0.00139477 prot_P61839 [chloroplast] + 0.00161446 prot_P62095 [chloroplast] + 0.00152104 prot_P62100 [chloroplast] + 0.00138054 prot_P62109 [chloroplast] + 0.00172321 prot_P62113 [chloroplast] -> O2, oxygen [chloroplast] + 4 H+, proton [thylakoidLumen] + 2 Plastoquinol-9 [chloroplast]
   Genes: ATTanz_1_CG10360 and ATTanz_1_CG10590 and ATTanz_1_CG11030 and ATTanz_1_CG11360 and ATTanz_1_1G15490 and ATTanz_1_1G42390 and ATTanz_1_1G59910 and ATTanz_1_1G70640 and ATTanz_1_2G14190 and ATTanz_1_2G29960 and ATTanz_1_3G30260 and ATTanz_1_3G46540 and ATTanz_1_4G14150 and AtCg00070 and AtCg00080 and AtCg00220 and AtCg00270 and AtCg00300 and AtCg00550 and AtCg00560 and AtCg00570 and AtCg00580 and AtCg00690 and AtCg00700
   KEGG R09503; MetaNetX MNXR112923

4518. photosystem II, EC 1.10.3.9
   2 H2O, water [chloroplast] + 4 H+, proton [chloroplast] + 4 Photon [chloroplast] + 2 Plastoquinone-9 [chloroplast] + 0.00847227 prot_G00024 [chloroplast] + 0.00585607 prot_G00137 [chloroplast] + 0.00852701 prot_G00232 [chloroplast] + 0.0043989 prot_G00284 [chloroplast] + 0.00411388 prot_G00503 [chloroplast] + 0.00354605 prot_G00579 [chloroplast] + 0.0105973 prot_G00800 [chloroplast] + 0.00334461 prot_G00816 [chloroplast] + 0.00747528 prot_G01199 [chloroplast] + 0.0033811 prot_G01568 [chloroplast] + 0.0106965 prot_G01588 [chloroplast] + 0.0266649 prot_G01696 [chloroplast] + 0.0170967 prot_G01731 [chloroplast] + 0.0144323 prot_P56761 [chloroplast] + 0.00342562 prot_P56779 [chloroplast] + 0.00150243 prot_P56781 [chloroplast] + 0.0025454 prot_P56782 [chloroplast] + 0.00239724 prot_P56790 [chloroplast] + 0.00163125 prot_P60129 [chloroplast] + 0.00139477 prot_P61839 [chloroplast] + 0.00161446 prot_P62095 [chloroplast] + 0.00152104 prot_P62100 [chloroplast] + 0.00138054 prot_P62109 [chloroplast] + 0.00172321 prot_P62113 [chloroplast] -> O2, oxygen [chloroplast] + 4 H+, proton [thylakoidLumen] + 2 Plastoquinol-9 [chloroplast]
   Genes: ATTanz_1_CG10360 and ATTanz_1_CG10590 and ATTanz_1_CG10940 and ATTanz_1_CG11450 and ATTanz_1_1G15490 and ATTanz_1_1G42390 and ATTanz_1_1G59910 and ATTanz_1_1G70640 and ATTanz_1_2G14190 and ATTanz_1_2G29960 and ATTanz_1_3G30260 and ATTanz_1_3G46540 and ATTanz_1_4G14150 and AtCg00070 and AtCg00080 and AtCg00220 and AtCg00270 and AtCg00300 and AtCg00550 and AtCg00560 and AtCg00570 and AtCg00580 and AtCg00690 and AtCg00700
   KEGG R09503; MetaNetX MNXR112923

4519. photosystem II, EC 1.10.3.9
   2 H2O, water [chloroplast] + 4 H+, proton [chloroplast] + 4 Photon [chloroplast] + 2 Plastoquinone-9 [chloroplast] + 0.00847227 prot_G00024 [chloroplast] + 0.00585607 prot_G00137 [chloroplast] + 0.00852701 prot_G00232 [chloroplast] + 0.0043989 prot_G00284 [chloroplast] + 0.00411388 prot_G00503 [chloroplast] + 0.00354605 prot_G00579 [chloroplast] + 0.0105973 prot_G00800 [chloroplast] + 0.00334461 prot_G00816 [chloroplast] + 0.00747528 prot_G01199 [chloroplast] + 0.0106965 prot_G01588 [chloroplast] + 0.0170967 prot_G01639 [chloroplast] + 0.0266649 prot_G01696 [chloroplast] + 0.0033811 prot_G01722 [chloroplast] + 0.0144323 prot_P56761 [chloroplast] + 0.00342562 prot_P56779 [chloroplast] + 0.00150243 prot_P56781 [chloroplast] + 0.0025454 prot_P56782 [chloroplast] + 0.00239724 prot_P56790 [chloroplast] + 0.00163125 prot_P60129 [chloroplast] + 0.00139477 prot_P61839 [chloroplast] + 0.00161446 prot_P62095 [chloroplast] + 0.00152104 prot_P62100 [chloroplast] + 0.00138054 prot_P62109 [chloroplast] + 0.00172321 prot_P62113 [chloroplast] -> O2, oxygen [chloroplast] + 4 H+, proton [thylakoidLumen] + 2 Plastoquinol-9 [chloroplast]
   Genes: ATTanz_1_CG10360 and ATTanz_1_CG10590 and ATTanz_1_CG10930 and ATTanz_1_CG11460 and ATTanz_1_1G15490 and ATTanz_1_1G42390 and ATTanz_1_1G59910 and ATTanz_1_1G70640 and ATTanz_1_2G14190 and ATTanz_1_2G29960 and ATTanz_1_3G30260 and ATTanz_1_3G46540 and ATTanz_1_4G14150 and AtCg00070 and AtCg00080 and AtCg00220 and AtCg00270 and AtCg00300 and AtCg00550 and AtCg00560 and AtCg00570 and AtCg00580 and AtCg00690 and AtCg00700
   KEGG R09503; MetaNetX MNXR112923

4520. photosystem II, EC 1.10.3.9
   2 H2O, water [chloroplast] + 4 H+, proton [chloroplast] + 4 Photon [chloroplast] + 2 Plastoquinone-9 [chloroplast] + 0.00847227 prot_G00024 [chloroplast] + 0.00585607 prot_G00137 [chloroplast] + 0.00852701 prot_G00232 [chloroplast] + 0.0043989 prot_G00284 [chloroplast] + 0.00411388 prot_G00503 [chloroplast] + 0.00354605 prot_G00579 [chloroplast] + 0.0105973 prot_G00800 [chloroplast] + 0.00334461 prot_G00816 [chloroplast] + 0.00747528 prot_G01199 [chloroplast] + 0.0118793 prot_G01589 [chloroplast] + 0.0170967 prot_G01639 [chloroplast] + 0.0033811 prot_G01684 [chloroplast] + 0.0266649 prot_G01698 [chloroplast] + 0.0144323 prot_P56761 [chloroplast] + 0.00342562 prot_P56779 [chloroplast] + 0.00150243 prot_P56781 [chloroplast] + 0.0025454 prot_P56782 [chloroplast] + 0.00239724 prot_P56790 [chloroplast] + 0.00163125 prot_P60129 [chloroplast] + 0.00139477 prot_P61839 [chloroplast] + 0.00161446 prot_P62095 [chloroplast] + 0.00152104 prot_P62100 [chloroplast] + 0.00138054 prot_P62109 [chloroplast] + 0.00172321 prot_P62113 [chloroplast] -> O2, oxygen [chloroplast] + 4 H+, proton [thylakoidLumen] + 2 Plastoquinol-9 [chloroplast]
   Genes: ATTanz_1_CG10300 and ATTanz_1_CG10540 and ATTanz_1_CG10930 and ATTanz_1_CG11570 and ATTanz_1_1G15490 and ATTanz_1_1G42390 and ATTanz_1_1G59910 and ATTanz_1_1G70640 and ATTanz_1_2G14190 and ATTanz_1_2G29960 and ATTanz_1_3G30260 and ATTanz_1_3G46540 and ATTanz_1_4G14150 and AtCg00070 and AtCg00080 and AtCg00220 and AtCg00270 and AtCg00300 and AtCg00550 and AtCg00560 and AtCg00570 and AtCg00580 and AtCg00690 and AtCg00700
   KEGG R09503; MetaNetX MNXR112923

4521. photosystem II, EC 1.10.3.9
   2 H2O, water [chloroplast] + 4 H+, proton [chloroplast] + 4 Photon [chloroplast] + 2 Plastoquinone-9 [chloroplast] + 0.00847227 prot_G00024 [chloroplast] + 0.00585607 prot_G00137 [chloroplast] + 0.00852701 prot_G00232 [chloroplast] + 0.0043989 prot_G00284 [chloroplast] + 0.00411388 prot_G00503 [chloroplast] + 0.00354605 prot_G00579 [chloroplast] + 0.0105973 prot_G00800 [chloroplast] + 0.00334461 prot_G00816 [chloroplast] + 0.00747528 prot_G01199 [chloroplast] + 0.0118793 prot_G01589 [chloroplast] + 0.0033811 prot_G01664 [chloroplast] + 0.0167511 prot_G01767 [chloroplast] + 0.014829 prot_G01779 [chloroplast] + 0.0144323 prot_P56761 [chloroplast] + 0.00342562 prot_P56779 [chloroplast] + 0.00150243 prot_P56781 [chloroplast] + 0.0025454 prot_P56782 [chloroplast] + 0.00239724 prot_P56790 [chloroplast] + 0.00163125 prot_P60129 [chloroplast] + 0.00139477 prot_P61839 [chloroplast] + 0.00161446 prot_P62095 [chloroplast] + 0.00152104 prot_P62100 [chloroplast] + 0.00138054 prot_P62109 [chloroplast] + 0.00172321 prot_P62113 [chloroplast] -> O2, oxygen [chloroplast] + 4 H+, proton [thylakoidLumen] + 2 Plastoquinol-9 [chloroplast]
   Genes: ATTanz_1_CG10300 and ATTanz_1_CG10430 and ATTanz_1_CG11260 and ATTanz_1_CG11350 and ATTanz_1_1G15490 and ATTanz_1_1G42390 and ATTanz_1_1G59910 and ATTanz_1_1G70640 and ATTanz_1_2G14190 and ATTanz_1_2G29960 and ATTanz_1_3G30260 and ATTanz_1_3G46540 and ATTanz_1_4G14150 and AtCg00070 and AtCg00080 and AtCg00220 and AtCg00270 and AtCg00300 and AtCg00550 and AtCg00560 and AtCg00570 and AtCg00580 and AtCg00690 and AtCg00700
   KEGG R09503; MetaNetX MNXR112923

4522. photosystem II, EC 1.10.3.9
   2 H2O, water [chloroplast] + 4 H+, proton [chloroplast] + 4 Photon [chloroplast] + 2 Plastoquinone-9 [chloroplast] + 0.00847227 prot_G00024 [chloroplast] + 0.00585607 prot_G00137 [chloroplast] + 0.00852701 prot_G00232 [chloroplast] + 0.0043989 prot_G00284 [chloroplast] + 0.00411388 prot_G00503 [chloroplast] + 0.00354605 prot_G00579 [chloroplast] + 0.0105973 prot_G00800 [chloroplast] + 0.00334461 prot_G00816 [chloroplast] + 0.00747528 prot_G01199 [chloroplast] + 0.0118793 prot_G01589 [chloroplast] + 0.0170967 prot_G01673 [chloroplast] + 0.0033811 prot_G01765 [chloroplast] + 0.014829 prot_G01779 [chloroplast] + 0.0144323 prot_P56761 [chloroplast] + 0.00342562 prot_P56779 [chloroplast] + 0.00150243 prot_P56781 [chloroplast] + 0.0025454 prot_P56782 [chloroplast] + 0.00239724 prot_P56790 [chloroplast] + 0.00163125 prot_P60129 [chloroplast] + 0.00139477 prot_P61839 [chloroplast] + 0.00161446 prot_P62095 [chloroplast] + 0.00152104 prot_P62100 [chloroplast] + 0.00138054 prot_P62109 [chloroplast] + 0.00172321 prot_P62113 [chloroplast] -> O2, oxygen [chloroplast] + 4 H+, proton [thylakoidLumen] + 2 Plastoquinol-9 [chloroplast]
   Genes: ATTanz_1_CG10300 and ATTanz_1_CG10430 and ATTanz_1_CG11250 and ATTanz_1_CG11360 and ATTanz_1_1G15490 and ATTanz_1_1G42390 and ATTanz_1_1G59910 and ATTanz_1_1G70640 and ATTanz_1_2G14190 and ATTanz_1_2G29960 and ATTanz_1_3G30260 and ATTanz_1_3G46540 and ATTanz_1_4G14150 and AtCg00070 and AtCg00080 and AtCg00220 and AtCg00270 and AtCg00300 and AtCg00550 and AtCg00560 and AtCg00570 and AtCg00580 and AtCg00690 and AtCg00700
   KEGG R09503; MetaNetX MNXR112923

4523. photosystem II, EC 1.10.3.9
   2 H2O, water [chloroplast] + 4 H+, proton [chloroplast] + 4 Photon [chloroplast] + 2 Plastoquinone-9 [chloroplast] + 0.00847227 prot_G00024 [chloroplast] + 0.00585607 prot_G00137 [chloroplast] + 0.00852701 prot_G00232 [chloroplast] + 0.0043989 prot_G00284 [chloroplast] + 0.00411388 prot_G00503 [chloroplast] + 0.00354605 prot_G00579 [chloroplast] + 0.00334461 prot_G00816 [chloroplast] + 0.00721216 prot_G01079 [chloroplast] + 0.0106338 prot_G01365 [chloroplast] + 0.0170967 prot_G01673 [chloroplast] + 0.0033811 prot_G01684 [chloroplast] + 0.0266649 prot_G01698 [chloroplast] + 0.0118793 prot_G01726 [chloroplast] + 0.0144323 prot_P56761 [chloroplast] + 0.00342562 prot_P56779 [chloroplast] + 0.00150243 prot_P56781 [chloroplast] + 0.0025454 prot_P56782 [chloroplast] + 0.00239724 prot_P56790 [chloroplast] + 0.00163125 prot_P60129 [chloroplast] + 0.00139477 prot_P61839 [chloroplast] + 0.00161446 prot_P62095 [chloroplast] + 0.00152104 prot_P62100 [chloroplast] + 0.00138054 prot_P62109 [chloroplast] + 0.00172321 prot_P62113 [chloroplast] -> O2, oxygen [chloroplast] + 4 H+, proton [thylakoidLumen] + 2 Plastoquinol-9 [chloroplast]
   Genes: ATTanz_1_CG10040 and ATTanz_1_CG10540 and ATTanz_1_CG11250 and ATTanz_1_CG11570 and ATTanz_1_1G15490 and ATTanz_1_1G42390 and ATTanz_1_1G59910 and ATTanz_1_1G70640 and ATTanz_1_2G14190 and ATTanz_1_2G29960 and ATTanz_1_3G30260 and ATTanz_1_4G28350 and ATTanz_1_5G66040 and AtCg00070 and AtCg00080 and AtCg00220 and AtCg00270 and AtCg00300 and AtCg00550 and AtCg00560 and AtCg00570 and AtCg00580 and AtCg00690 and AtCg00700
   KEGG R09503; MetaNetX MNXR112923

4524. photosystem II, EC 1.10.3.9
   2 H2O, water [chloroplast] + 4 H+, proton [chloroplast] + 4 Photon [chloroplast] + 2 Plastoquinone-9 [chloroplast] + 0.00847227 prot_G00024 [chloroplast] + 0.00585607 prot_G00137 [chloroplast] + 0.00852701 prot_G00232 [chloroplast] + 0.0043989 prot_G00284 [chloroplast] + 0.00411388 prot_G00503 [chloroplast] + 0.00354605 prot_G00579 [chloroplast] + 0.0105973 prot_G00800 [chloroplast] + 0.00334461 prot_G00816 [chloroplast] + 0.00747528 prot_G01199 [chloroplast] + 0.0118793 prot_G01589 [chloroplast] + 0.0170967 prot_G01731 [chloroplast] + 0.0033811 prot_G01740 [chloroplast] + 0.014829 prot_G01779 [chloroplast] + 0.0144323 prot_P56761 [chloroplast] + 0.00342562 prot_P56779 [chloroplast] + 0.00150243 prot_P56781 [chloroplast] + 0.0025454 prot_P56782 [chloroplast] + 0.00239724 prot_P56790 [chloroplast] + 0.00163125 prot_P60129 [chloroplast] + 0.00139477 prot_P61839 [chloroplast] + 0.00161446 prot_P62095 [chloroplast] + 0.00152104 prot_P62100 [chloroplast] + 0.00138054 prot_P62109 [chloroplast] + 0.00172321 prot_P62113 [chloroplast] -> O2, oxygen [chloroplast] + 4 H+, proton [thylakoidLumen] + 2 Plastoquinol-9 [chloroplast]
   Genes: ATTanz_1_CG10300 and ATTanz_1_CG10430 and ATTanz_1_CG11160 and ATTanz_1_CG11450 and ATTanz_1_1G15490 and ATTanz_1_1G42390 and ATTanz_1_1G59910 and ATTanz_1_1G70640 and ATTanz_1_2G14190 and ATTanz_1_2G29960 and ATTanz_1_3G30260 and ATTanz_1_3G46540 and ATTanz_1_4G14150 and AtCg00070 and AtCg00080 and AtCg00220 and AtCg00270 and AtCg00300 and AtCg00550 and AtCg00560 and AtCg00570 and AtCg00580 and AtCg00690 and AtCg00700
   KEGG R09503; MetaNetX MNXR112923

4525. photosystem II, EC 1.10.3.9
   2 H2O, water [chloroplast] + 4 H+, proton [chloroplast] + 4 Photon [chloroplast] + 2 Plastoquinone-9 [chloroplast] + 0.00847227 prot_G00024 [chloroplast] + 0.00585607 prot_G00137 [chloroplast] + 0.00852701 prot_G00232 [chloroplast] + 0.0043989 prot_G00284 [chloroplast] + 0.00411388 prot_G00503 [chloroplast] + 0.00354605 prot_G00579 [chloroplast] + 0.0105973 prot_G00800 [chloroplast] + 0.00334461 prot_G00816 [chloroplast] + 0.00747528 prot_G01199 [chloroplast] + 0.0118793 prot_G01589 [chloroplast] + 0.0170967 prot_G01717 [chloroplast] + 0.0033811 prot_G01722 [chloroplast] + 0.014829 prot_G01779 [chloroplast] + 0.0144323 prot_P56761 [chloroplast] + 0.00342562 prot_P56779 [chloroplast] + 0.00150243 prot_P56781 [chloroplast] + 0.0025454 prot_P56782 [chloroplast] + 0.00239724 prot_P56790 [chloroplast] + 0.00163125 prot_P60129 [chloroplast] + 0.00139477 prot_P61839 [chloroplast] + 0.00161446 prot_P62095 [chloroplast] + 0.00152104 prot_P62100 [chloroplast] + 0.00138054 prot_P62109 [chloroplast] + 0.00172321 prot_P62113 [chloroplast] -> O2, oxygen [chloroplast] + 4 H+, proton [thylakoidLumen] + 2 Plastoquinol-9 [chloroplast]
   Genes: ATTanz_1_CG10300 and ATTanz_1_CG10430 and ATTanz_1_CG11150 and ATTanz_1_CG11460 and ATTanz_1_1G15490 and ATTanz_1_1G42390 and ATTanz_1_1G59910 and ATTanz_1_1G70640 and ATTanz_1_2G14190 and ATTanz_1_2G29960 and ATTanz_1_3G30260 and ATTanz_1_3G46540 and ATTanz_1_4G14150 and AtCg00070 and AtCg00080 and AtCg00220 and AtCg00270 and AtCg00300 and AtCg00550 and AtCg00560 and AtCg00570 and AtCg00580 and AtCg00690 and AtCg00700
   KEGG R09503; MetaNetX MNXR112923

Subsystem: Lightreactions